Saccharomyces cerevisiae S288C_GCF_000146045.2.seed (wupeng1998/PEAR): Glyoxylate and dicarboxylate metabolism
Organism: Saccharomyces cerevisiae S288C
4 reactions and 4 genes.
The model file names no subsystems; reactions are grouped by the subsystem or pathway that their identifiers have in BiGG, VMH, KEGG or MetaCyc, so a group may be only a fragment of its pathway.

reaction | equation | compartment | EC | gene rule | PMID
hydrogen-peroxide:hydrogen-peroxide oxidoreductase | 2 H2O + O2 => 2 H2O2 | cytosol | 1.11.1.21, 1.11.1.6 | NP_011602.2 or NP_010542.1 | -
oxalyl-CoA carboxy-lyase (formyl-CoA-forming) | H+ + Oxalyl-CoA => CO2 + Formyl-CoA | cytosol | 4.1.1.8 | NP_010895.1 | -
Formate:NAD+ oxidoreductase | NAD + Formate => NADH + CO2 | cytosol | 1.17.1.9, 1.2.1.2 | NP_015033.1 | -
Glycolate:NAD+ oxidoreductase | Glycolate + NAD => NADH + Glyoxalate + H+ | cytosol | 1.1.1.26, 1.1.1.29, 1.1.99.14 | - | -